One subsystem of Burkholderia cepacia R1808 (ModelSEED/ProjectNotebooks), a genome-scale metabolic model of Burkholderia cepacia: 3 reactions and 5 genes.
The model file names no subsystems; reactions are grouped by the subsystem or pathway that their identifiers have in BiGG, VMH, KEGG or MetaCyc, so a group may be only a fragment of its pathway.

reaction | equation | compartment | EC | gene rule | PMID
Butanoyl-CoA:(acceptor) 2,3-oxidoreductase | H+ + Crotonyl-CoA + NADH -> NAD + Butyryl-CoA | cytosol | 1.3.1.44, 1.3.8.1 | peg_1471 or peg_4068 or peg_6951 or peg_911 | -
6-Amino-2-oxohexanoate cyclation | 2-Oxo-6-aminocaproate -> H2O + H+ + delta1-Piperideine-2-carboxylate | cytosol | - | none (spontaneous) | -
L-Lysine carboxy-lyase | L-Lysine + H+ -> Cadaverine + CO2 | cytosol | 4.1.1.18 | peg_3074 | -

Subsystem: Lysine degradation